Drug metabolism - cytochrome P450 in Legionella lansingensis
Subsystem of 45067.5 (emmamglass/PATHGENN), a genome-scale metabolic model of Legionella lansingensis. It holds 5 reactions and 12 genes.
The model file names no subsystems; reactions are grouped by the subsystem or pathway that their identifiers have in BiGG, VMH, KEGG or MetaCyc, so a group may be only a fragment of its pathway.
The model names genes by KEGG entries, such as hya:HY04AAS1_1631. These are probably homologs, not this organism's own genes.

1. 2-phenyl-1,3-propanediol monocarbamate:NAD+ oxidoreductase (rxn11834_c), EC 1.1.1.1
   2-Phenyl-1,3-propanediol monocarbamate + NAD <-> 3-Carbamoyl-2-phenylpropionaldehyde + NADH + H+  (cytosol)
   Genes: llg:44548918_01117 or hya:HY04AAS1_1631 or reh:H16_B1699 or rpe:RPE_2019 or btro:FJR70_10400 or ret:RHE_CH02884

2. 4-hydroxy-5-phenyltetrahydro-1,3-oxazin-2-one:NAD+ oxidoreductase (rxn11838_c), EC 1.1.1.1
   4-Hydroxy-5-phenyltetrahydro-1,3-oxazin-2-one + NAD -> 5-Phenyl-1,3-oxazinane-2,4-dione + NADH + H+  (cytosol)
   Genes: llg:44548918_01117 or hya:HY04AAS1_1631 or reh:H16_B1699 or rpe:RPE_2019 or btro:FJR70_10400 or ret:RHE_CH02884

3. alcophosphamide:NAD+ oxidoreductase (rxn11809_c), EC 1.1.1.1
   Aldophosphamide + NADH + H+ <-> Alcophosphamide + NAD  (cytosol)
   Genes: llg:44548918_01117 or hya:HY04AAS1_1631 or reh:H16_B1699 or rpe:RPE_2019 or btro:FJR70_10400 or ret:RHE_CH02884

4. 4-Glutathionyl Cyclophosphamide Hydrolase (rxn11808_c), EC 2.5.1.18
   GSH + Aldophosphamide <-> 4-Glutathionyl cyclophosphamide + H2O  (cytosol)
   Genes: ccx:COCOR_04121 or lbo:LBWT_5630 or palh:B1H58_06770 or llg:44548918_00840 or llg:44548918_01447

5. tamoxifen,NADPH:oxygen oxidoreductase (N-oxide-forming) (rxn11794_c), EC 1.14.13.8
   Tamoxifen + NADPH + O2 <-> Tamoxifen N-oxide + H2O + NADP  (cytosol)
   Genes: toq:HCG51_04390